Metabolic pathways - Bacillus spizizenii TU-B-10 (part 6 of 8)
KEGG pathway bst01100
Organism: Bacillus spizizenii TU-B-10 (Prokaryotes > Bacteria > Bacilli > Bacillus)
Derived from the reference map by orthology, which does not show that the pathway is active here.

## Further reactions
* Glyoxylate <=> Glycolate. Glycolate + Acceptor <=> Glyoxylate + Reduced acceptor (R00476, EC 1.1.99.14). Catalysed by glycolate dehydrogenase FAD-linked subunit: glcD; glycolate dehydrogenase iron-sulfur subunit: GYO_3116.
* Pyridoxine <=> Pyridoxine phosphate. ATP + Pyridoxine <=> ADP + Pyridoxine phosphate (R01909, EC 2.7.1.35). Catalysed by pyridoxine kinase: thiD (GYO_4192).
* Glycine <=> L-2-Amino-3-oxobutanoic acid. Acetyl-CoA + Glycine <=> CoA + L-2-Amino-3-oxobutanoic acid (R00371, EC 2.3.1.29). Catalysed by glycine C-acetyltransferase: GYO_2055.
* L-Threonine <=> L-2-Amino-3-oxobutanoic acid. L-Threonine + NAD+ <=> L-2-Amino-3-oxobutanoic acid + NADH + H+ (R01465, EC 1.1.1.103). Catalysed by threonine 3-dehydrogenase: tdh (GYO_2054).
* Acetate <=> Acetyl adenylate. ATP + Acetate <=> Diphosphate + Acetyl adenylate (R00316, EC 6.2.1.1). Catalysed by acetyl-CoA synthetase: GYO_3202, GYO_3216.
* Acetyl adenylate <=> Acetyl-CoA. Acetyl adenylate + CoA <=> AMP + Acetyl-CoA (R00236, EC 6.2.1.1). Catalysed by acetyl-CoA synthetase: GYO_3202, GYO_3216.
* Acetaldehyde <=> Acetate. Acetaldehyde + NAD+ + H2O <=> Acetate + NADH + H+ (R00710, EC 1.2.1.3). Catalysed by aldehyde dehydrogenase (NAD+): GYO_2333, GYO_4287, GYO_4393.
* Pyruvate <=> Acetyl phosphate. Pyruvate + Orthophosphate + Oxygen <=> Acetyl phosphate + Hydrogen peroxide + CO2 (R00207, EC 1.2.3.3). Catalysed by pyruvate oxidase: GYO_0652.
* Acetyl phosphate <=> Acetate. Acetyl phosphate + H2O <=> Acetate + Orthophosphate (R00317, EC 3.6.1.7). Catalysed by acylphosphatase: GYO_1030.
* Pyruvate <=> Acetyl-CoA. Pyruvate + CoA + NAD+ <=> Acetyl-CoA + CO2 + NADH + H+ (R00209, EC 1.2.1.104). Catalysed by pyruvate dehydrogenase E1 component subunit alpha: pdhA (GYO_1797); pyruvate dehydrogenase E1 component subunit beta: GYO_1798; dihydrolipoyl dehydrogenase: GYO_1078, GYO_1800, GYO_2651; pyruvate dehydrogenase E2 component (dihydrolipoyllysine-residue acetyltransferase): GYO_1077, GYO_1799.
* Pyruvate <=> (S)-Lactate. (S)-Lactate + NAD+ <=> Pyruvate + NADH + H+ (R00703, EC 1.1.1.27). Catalysed by L-lactate dehydrogenase: GYO_4551.
* Pyruvate <=> L-Cysteine. L-Cysteine + H2O <=> Hydrogen sulfide + Pyruvate + Ammonia (R00782, EC 4.4.1.1, 4.4.1.13). Catalysed by cysteine-S-conjugate beta-lyase: metC; cysteine-S-conjugate beta-lyase: patB; cystathionine gamma-lyase / homocysteine desulfhydrase: yrhB.
* L-Cystine <=> Thiocysteine. L-Cystine + H2O <=> Pyruvate + Ammonia + Thiocysteine (R02408, EC 4.4.1.1, 4.4.1.13). Catalysed by cysteine-S-conjugate beta-lyase: metC; cysteine-S-conjugate beta-lyase: patB; cystathionine gamma-lyase / homocysteine desulfhydrase: yrhB.
* L-Cysteate <=> 3-Sulfopyruvate. L-Cysteate + 2-Oxoglutarate <=> 3-Sulfopyruvate + L-Glutamate (R02433, EC 2.6.1.1). Catalysed by aspartate aminotransferase: aspB; aspartate aminotransferase: GYO_1248.
* Pyruvate <=> D-Alanine. D-Alanine + 2-Oxoglutarate <=> Pyruvate + D-Glutamate (R01148, EC 2.6.1.21). Catalysed by D-alanine transaminase: dat.
* D-Alanine <=> D-Alanyl-D-alanine. ATP + 2 D-Alanine <=> ADP + Orthophosphate + D-Alanyl-D-alanine (R01150, EC 6.3.2.4). Catalysed by D-alanine-D-alanine ligase: GYO_0677.
* D-Alanine <=> O-D-Alanyl-poly(ribitol phosphate). ATP + D-Alanine + Poly(ribitol phosphate) <=> AMP + Diphosphate + O-D-Alanyl-poly(ribitol phosphate) (R02718, EC 6.1.1.13). Catalysed by D-alanine--poly(phosphoribitol) ligase subunit 1: dltA (GYO_4251); D-alanine--poly(phosphoribitol) ligase subunit 2: dltC (GYO_4253).
* Pyruvate <=> D-Alanine. D-Amino acid + Pyruvate <=> 2-Oxo acid + D-Alanine (R01344, EC 2.6.1.21). Catalysed by D-alanine transaminase: dat.
* L-Cysteine <=> D-Cysteine (R00903, EC 5.1.1.10). Catalysed by amino-acid racemase: GYO_3777.
* 3-Sulfinylpyruvate <=> 3-Sulfino-L-alanine. 3-Sulfino-L-alanine + 2-Oxoglutarate <=> 3-Sulfinylpyruvate + L-Glutamate (R02619, EC 2.6.1.1). Catalysed by aspartate aminotransferase: aspB; aspartate aminotransferase: GYO_1248.
* L-Cysteine + [Enzyme]-cysteine <=> [Enzyme]-S-sulfanylcysteine. [Enzyme]-cysteine + L-Cysteine <=> [Enzyme]-S-sulfanylcysteine + L-Alanine (R07460, EC 2.8.1.7). Catalysed by cysteine desulfurase: GYO_2990, GYO_3028, GYO_3205.
* Taurine <=> Sulfoacetaldehyde. Taurine + Pyruvate <=> Sulfoacetaldehyde + L-Alanine (R05652, EC 2.6.1.77). Catalysed by taurine-pyruvate aminotransferase: GYO_1214.
* Mercaptopyruvate <=> L-Cysteine. L-Cysteine + 2-Oxoglutarate <=> Mercaptopyruvate + Glutamate (R00896, EC 2.6.1.1). Catalysed by aspartate aminotransferase: aspB; aspartate aminotransferase: GYO_1248.
* Phosphoenolpyruvate <=> Pyruvate. Nucleoside triphosphate + Pyruvate <=> NDP + Phosphoenolpyruvate (R02320, EC 2.7.1.40). Catalysed by pyruvate kinase: pyk.
* Oxaloacetate <=> L-Aspartate. L-Aspartate + H2O + Oxygen <=> Oxaloacetate + Ammonia + Hydrogen peroxide (R00357, EC 1.4.3.16, 1.4.3.2). Catalysed by L-aspartate oxidase: nadB; L-amino-acid oxidase: GYO_2300.
* 2-Oxoglutarate <=> Succinyl-CoA. 2-Oxoglutarate + CoA + NAD+ <=> Succinyl-CoA + CO2 + NADH + H+ (R08549, EC 1.2.1.105). Catalysed by 2-oxoglutarate dehydrogenase E1 component: sucA; dihydrolipoyl dehydrogenase: GYO_1078, GYO_1800, GYO_2651; 2-oxoglutarate dehydrogenase E2 component (dihydrolipoamide succinyltransferase): sucB.
* D-Glutamate <=> D-Glutamine. D-Glutamine + H2O <=> D-Glutamate + Ammonia (R01579, EC 3.5.1.2). Catalysed by glutaminase: GYO_0441, GYO_1825; phosphoribosylformylglycinamidine synthase subunit PurQ / glutaminase: purQ.
* L-Glutamine <=> D-Glutamine (R00579, EC 5.1.1.10). Catalysed by amino-acid racemase: GYO_3777.
* 2-Hydroxy-6-oxoocta-2,4,7-trienoate <=> 3-Vinylcatechol. 3-Vinylcatechol + Oxygen <=> 2-Hydroxy-6-oxoocta-2,4,7-trienoate (R05404, EC 1.13.11.2). Catalysed by catechol 2,3-dioxygenase: GYO_1092.
* 2-Methylpropanoyl-CoA <=> 2-Methylprop-2-enoyl-CoA. 2-Methylpropanoyl-CoA + Acceptor <=> 2-Methylprop-2-enoyl-CoA + Reduced acceptor (R02661, EC 1.3.8.1). Catalysed by butyryl-CoA dehydrogenase: GYO_4096.
* (S)-Methylmalonate semialdehyde <=> Propanoyl-CoA. (S)-Methylmalonate semialdehyde + CoA + NAD+ <=> Propanoyl-CoA + CO2 + NADH + H+ (R00935, EC 1.2.1.27). Catalysed by malonate-semialdehyde dehydrogenase (acetylating) / methylmalonate-semialdehyde dehydrogenase: mmsA.
* (S)-Methylmalonate semialdehyde <=> Methylmalonate. (S)-Methylmalonate semialdehyde + NAD+ + H2O <=> Methylmalonate + NADH + H+ (R03869, EC 1.2.1.3). Catalysed by aldehyde dehydrogenase (NAD+): GYO_2333, GYO_4287, GYO_4393.
* (S)-Methylmalonate semialdehyde <=> L-3-Aminoisobutanoate. L-3-Aminoisobutanoate + 2-Oxoglutarate <=> (S)-Methylmalonate semialdehyde + L-Glutamate (R04188, EC 2.6.1.22). Catalysed by 4-aminobutyrate aminotransferase / (S)-3-amino-2-methylpropionate transaminase / 5-aminovalerate transaminase: gabT.
* 2-Methylpropanoyl-CoA <=> [Dihydrolipoyllysine-residue (2-methylpropanoyl)transferase] S-(2-methylpropanoyl)dihydrolipoyllysine. 2-Methylpropanoyl-CoA + Enzyme N6-(dihydrolipoyl)lysine <=> CoA + [Dihydrolipoyllysine-residue (2-methylpropanoyl)transferase] S-(2-methylpropanoyl)dihydrolipoyllysine (R02662, EC 2.3.1.168). Catalysed by 2-oxoisovalerate dehydrogenase E2 component (dihydrolipoyl transacylase): GYO_2648.
* D-Phenylalanine <=> Phenylpyruvate. D-Phenylalanine + 2-Oxoglutarate <=> Phenylpyruvate + D-Glutamate (R01582, EC 2.6.1.21). Catalysed by D-alanine transaminase: dat.
* L-Phenylalanine <=> Phenylpyruvate. L-Phenylalanine + H2O + Oxygen <=> Phenylpyruvate + Ammonia + Hydrogen peroxide (R00689, EC 1.4.3.2). Catalysed by L-amino-acid oxidase: GYO_2300.
* 4-Hydroxyphenylacetate <=> 3,4-Dihydroxyphenylacetate. 4-Hydroxyphenylacetate + Oxygen + NADH + H+ <=> 3,4-Dihydroxyphenylacetate + NAD+ + H2O (R02698, EC 1.14.14.9). Catalysed by 4-hydroxyphenylacetate 3-monooxygenase: hpaB (GYO_2242).
* 4-Hydroxy-3-methoxy-benzaldehyde <=> Vanillate. 4-Hydroxy-3-methoxy-benzaldehyde + NAD+ + H2O <=> Vanillate + NADH + H+ (R05699, EC 1.2.1.67). Catalysed by vanillin dehydrogenase: GYO_0998.
* Itaconate <=> Itaconyl-CoA. ATP + Itaconate + CoA <=> ADP + Orthophosphate + Itaconyl-CoA (R02404, EC 6.2.1.5). Catalysed by succinyl-CoA synthetase alpha subunit: GYO_1962; succinyl-CoA synthetase beta subunit: GYO_1961.
* Glycerone phosphate <=> Methylglyoxal. Glycerone phosphate <=> Methylglyoxal + Orthophosphate (R01016, EC 4.2.3.3). Catalysed by methylglyoxal synthase: mgsA (GYO_2475).
* Glycerone phosphate <=> 2-Deoxy-5-keto-D-gluconic acid 6-phosphate. 2-Deoxy-5-keto-D-gluconic acid 6-phosphate <=> 3-Oxopropanoate + Glycerone phosphate (R05378, EC 4.1.2.29). Catalysed by 6-phospho-5-dehydro-2-deoxy-D-gluconate aldolase: iolJ (GYO_4374).
* 2-Deoxy-5-keto-D-gluconic acid 6-phosphate <=> 2-Deoxy-5-keto-D-gluconic acid. 2-Deoxy-5-keto-D-gluconic acid + ATP <=> 2-Deoxy-5-keto-D-gluconic acid 6-phosphate + ADP (R05661, EC 2.7.1.92). Catalysed by 5-dehydro-2-deoxygluconokinase: GYO_4381.
* D-Ribulose 5-phosphate <=> D-Ribitol 5-phosphate. D-Ribitol 5-phosphate + NADP+ <=> D-Ribulose 5-phosphate + NADPH + H+ (R01525, EC 1.1.1.405). Catalysed by ribitol-5-phosphate 2-dehydrogenase (NADP+): tarJ (GYO_3934).
* D-Ribulose 5-phosphate <=> D-Ribulose. ATP + D-Ribulose <=> ADP + D-Ribulose 5-phosphate (R01526, EC 2.7.1.16). Catalysed by L-ribulokinase: araB (GYO_3129).
* GTP <=> Guanosine 3'-diphosphate 5'-triphosphate. ATP + GTP <=> AMP + Guanosine 3'-diphosphate 5'-triphosphate (R00429, EC 2.7.6.5). Catalysed by GTP diphosphokinase / guanosine-3',5'-bis(diphosphate) 3'-diphosphatase: GYO_3000; GTP pyrophosphokinase: GYO_1465, GYO_4246.
* Guanosine 3',5'-bis(diphosphate) <=> GDP. Guanosine 3',5'-bis(diphosphate) + H2O <=> GDP + Diphosphate (R00336, EC 3.1.7.2). Catalysed by GTP diphosphokinase / guanosine-3',5'-bis(diphosphate) 3'-diphosphatase: GYO_3000.
* GDP <=> GTP. GTP + Pyruvate <=> GDP + Phosphoenolpyruvate (R00430, EC 2.7.1.40). Catalysed by pyruvate kinase: pyk.
* Guanine <=> GMP. GMP + Diphosphate <=> Guanine + 5-Phospho-alpha-D-ribose 1-diphosphate (R01229, EC 2.4.2.22, 2.4.2.8). Catalysed by hypoxanthine phosphoribosyltransferase: hpt (GYO_0081); xanthine phosphoribosyltransferase: xpt (GYO_2432).
* Xanthine <=> Xanthosine 5'-phosphate. Xanthosine 5'-phosphate + Diphosphate <=> Xanthine + 5-Phospho-alpha-D-ribose 1-diphosphate (R02142, EC 2.4.2.22, 2.4.2.8). Catalysed by hypoxanthine phosphoribosyltransferase: hpt; xanthine phosphoribosyltransferase: xpt.
* Xanthosine 5'-phosphate <=> Xanthosine. Xanthosine 5'-phosphate + H2O <=> Xanthosine + Orthophosphate (R02719, EC 3.1.3.5). Catalysed by 2',3'-cyclic-nucleotide 2'-phosphodiesterase / 3'-nucleotidase / 5'-nucleotidase: GYO_1049.
* Xanthosine <=> Xanthine. Xanthosine + Orthophosphate <=> Xanthine + alpha-D-Ribose 1-phosphate (R02297, EC 2.4.2.1). Catalysed by purine-nucleoside phosphorylase: GYO_2584; purine-nucleoside phosphorylase: deoD.
* dGTP <=> dGMP. dGTP + H2O <=> dGMP + Diphosphate (R01855, EC 3.6.1.-). Catalysed by XTP/dITP diphosphohydrolase: rdgB (GYO_3082).
* Deoxyguanosine <=> dGMP. ATP + Deoxyguanosine <=> ADP + dGMP (R01967, EC 2.7.1.113). Catalysed by deoxyguanosine kinase: GYO_0020.
* Deoxyguanosine <=> dGMP. dGMP + H2O <=> Deoxyguanosine + Orthophosphate (R01968, EC 3.1.3.5). Catalysed by 2',3'-cyclic-nucleotide 2'-phosphodiesterase / 3'-nucleotidase / 5'-nucleotidase: GYO_1049.
* Deoxyguanosine <=> Guanine. Deoxyguanosine + Orthophosphate <=> Guanine + 2-Deoxy-D-ribose 1-phosphate (R01969, EC 2.4.2.1). Catalysed by purine-nucleoside phosphorylase: GYO_2584; purine-nucleoside phosphorylase: deoD.
* Dihydrofolate <=> Folate. Dihydrofolate + NAD+ <=> Folate + NADH + H+ (R02235, EC 1.5.1.3). Catalysed by dihydrofolate reductase: GYO_2404.
* Folate <=> Tetrahydrofolate. Tetrahydrofolate + 2 NAD+ <=> Folate + 2 NADH + 2 H+ (R00937, EC 1.5.1.3). Catalysed by dihydrofolate reductase: GYO_2404.
* Tetrahydrofolate <=> 10-Formyltetrahydrofolate. 10-Formyltetrahydrofolate + H2O <=> Formate + Tetrahydrofolate (R00944, EC 3.5.1.10). Catalysed by formyltetrahydrofolate deformylase: purU (GYO_1630).
* Folinic acid <=> 5,10-Methenyltetrahydrofolate. ATP + Folinic acid + H+ <=> ADP + Orthophosphate + 5,10-Methenyltetrahydrofolate (R02301, EC 6.3.3.2). Catalysed by 5-formyltetrahydrofolate cyclo-ligase: GYO_2755.
* Tetrahydrofolate <=> 10-Formyltetrahydrofolate. L-Methionyl-tRNA + 10-Formyltetrahydrofolate <=> Tetrahydrofolate + N-Formylmethionyl-tRNA (R03940, EC 2.1.2.9). Catalysed by methionyl-tRNA formyltransferase: fmt (GYO_1923).
* Tetrahydrofolate <=> 5,10-Methenyltetrahydrofolate. 5'-Phosphoribosylglycinamide + 5,10-Methenyltetrahydrofolate + H2O <=> 5'-Phosphoribosyl-N-formylglycinamide + Tetrahydrofolate (R04326, EC 2.1.2.2). Catalysed by phosphoribosylglycinamide formyltransferase 1: purN.
* Folate <=> Tetrahydrofolate. Tetrahydrofolate + 2 NADP+ <=> Folate + 2 NADPH + 2 H+ (R00940, EC 1.5.1.3). Catalysed by dihydrofolate reductase: GYO_2404.
* Dihydrofolate <=> Folate. Dihydrofolate + NADP+ <=> Folate + NADPH + H+ (R02236, EC 1.5.1.3). Catalysed by dihydrofolate reductase: GYO_2404.
* L-Methionine <=> 4-Methylthio-2-oxobutanoic acid. L-Methionine + H2O + Oxygen <=> 4-Methylthio-2-oxobutanoic acid + Ammonia + Hydrogen peroxide (R00648, EC 1.4.3.2). Catalysed by L-amino-acid oxidase: GYO_2300.
* P1,P4-Bis(5'-adenosyl)tetraphosphate <=> ADP. P1,P4-Bis(5'-adenosyl)tetraphosphate + H2O <=> 2 ADP (R00125, EC 3.6.1.41). Catalysed by bis(5'-nucleosyl)-tetraphosphatase (symmetrical): GYO_2833.
* Adenosine <=> Adenine. Adenosine + Orthophosphate <=> Adenine + alpha-D-Ribose 1-phosphate (R01561, EC 2.4.2.1). Catalysed by purine-nucleoside phosphorylase: GYO_2584; purine-nucleoside phosphorylase: deoD; purine-nucleoside/S-methyl-5'-thioadenosine phosphorylase / adenosine deaminase: GYO_1885.
* AMP <=> Adenine. AMP + Diphosphate <=> Adenine + 5-Phospho-alpha-D-ribose 1-diphosphate (R00190, EC 2.4.2.7). Catalysed by adenine phosphoribosyltransferase: apt (GYO_3001).
* dATP <=> dADP. dATP + Pyruvate <=> dADP + Phosphoenolpyruvate (R01138, EC 2.7.1.40). Catalysed by pyruvate kinase: pyk.
* dADP <=> dAMP. ATP + dAMP <=> ADP + dADP (R01547, EC 2.7.4.3). Catalysed by adenylate kinase: GYO_0163.
* dAMP <=> Deoxyadenosine. dAMP + H2O <=> Deoxyadenosine + Orthophosphate (R02088, EC 3.1.3.5). Catalysed by 2',3'-cyclic-nucleotide 2'-phosphodiesterase / 3'-nucleotidase / 5'-nucleotidase: GYO_1049.
* Deoxyadenosine <=> Adenine. Deoxyadenosine + Orthophosphate <=> Adenine + 2-Deoxy-D-ribose 1-phosphate (R02557, EC 2.4.2.1). Catalysed by purine-nucleoside phosphorylase: GYO_2584; purine-nucleoside phosphorylase: deoD.
* dAMP <=> Deoxyadenosine. ATP + Deoxyadenosine <=> ADP + dAMP (R02089, EC 2.7.1.76). Catalysed by deoxyadenosine/deoxycytidine kinase: GYO_0019.
* Methanesulfonic acid <=> Sulfite. Methanesulfonic acid + Reduced FMN + Oxygen <=> FMN + Sulfite + H2O + Formaldehyde (R10206, EC 1.14.14.34, 1.14.14.5). Catalysed by alkanesulfonate monooxygenase: GYO_1172.
* L-Methionine <=> L-Methionine S-oxide. L-Methionine + Thioredoxin disulfide + H2O <=> L-Methionine S-oxide + Thioredoxin (R02025, EC 1.8.4.14). Catalysed by L-methionine (R)-S-oxide reductase: GYO_3210.
* Cob(I)yrinate a,c diamide <=> Adenosyl cobyrinate a,c diamide. Cob(I)yrinate a,c diamide + ATP <=> Adenosyl cobyrinate a,c diamide + Triphosphate (R05220, EC 2.5.1.17). Catalysed by cob(I)alamin adenosyltransferase: GYO_3622.
* 1-(5'-Phosphoribosyl)-5-amino-4-imidazolecarboxamide <=> 5-Amino-4-imidazolecarboxyamide. 1-(5'-Phosphoribosyl)-5-amino-4-imidazolecarboxamide + Diphosphate <=> 5-Amino-4-imidazolecarboxyamide + 5-Phospho-alpha-D-ribose 1-diphosphate (R04378, EC 2.4.2.7). Catalysed by adenine phosphoribosyltransferase: apt.
* Hypoxanthine <=> Adenine. Adenine + H2O <=> Hypoxanthine + Ammonia (R01244, EC 3.5.4.2). Catalysed by adenine deaminase: ade (GYO_1788), GYO_4553.
* Hypoxanthine <=> Deoxyinosine. Deoxyinosine + Orthophosphate <=> Hypoxanthine + 2-Deoxy-D-ribose 1-phosphate (R02748, EC 2.4.2.1). Catalysed by purine-nucleoside phosphorylase: GYO_2584; purine-nucleoside phosphorylase: deoD.
* IMP <=> Hypoxanthine. IMP + Diphosphate <=> Hypoxanthine + 5-Phospho-alpha-D-ribose 1-diphosphate (R01132, EC 2.4.2.8). Catalysed by hypoxanthine phosphoribosyltransferase: hpt.
* IMP <=> GMP. IMP + Ammonia + NADP+ <=> GMP + NADPH + H+ (R01134, EC 1.7.1.7). Catalysed by GMP reductase: guaC (GYO_3505).
* Dimethylallyl diphosphate <=> tRNA containing 6-isopentenyladenosine. Dimethylallyl diphosphate + tRNA adenine <=> Diphosphate + tRNA containing 6-isopentenyladenosine (R01122, EC 2.5.1.75). Catalysed by tRNA dimethylallyltransferase: miaA (GYO_2091).
* 3-Methyl-2-oxobutanoic acid <=> L-Valine. L-Valine + H2O + NAD+ <=> 3-Methyl-2-oxobutanoic acid + Ammonia + NADH + H+ (R01434, EC 1.4.1.9). Catalysed by leucine dehydrogenase: GYO_2653.
* 3-Methyl-2-oxobutanoic acid <=> [Dihydrolipoyllysine-residue (2-methylpropanoyl)transferase] S-(2-methylpropanoyl)dihydrolipoyllysine. 3-Methyl-2-oxobutanoic acid + Enzyme N6-(lipoyl)lysine <=> [Dihydrolipoyllysine-residue (2-methylpropanoyl)transferase] S-(2-methylpropanoyl)dihydrolipoyllysine + CO2 (R01701, EC 1.2.4.4). Catalysed by 2-oxoisovalerate dehydrogenase E1 component subunit alpha: GYO_2650; 2-oxoisovalerate dehydrogenase E1 component subunit beta: GYO_2649.
* 2-Oxobutanoate <=> 2-(alpha-Hydroxypropyl)thiamine diphosphate. 2-Oxobutanoate + Thiamin diphosphate <=> 2-(alpha-Hydroxypropyl)thiamine diphosphate + CO2 (R10996, EC 1.2.4.4). Catalysed by 2-oxoisovalerate dehydrogenase E1 component subunit alpha: GYO_2650; 2-oxoisovalerate dehydrogenase E1 component subunit beta: GYO_2649.
* 2-(alpha-Hydroxypropyl)thiamine diphosphate <=> Enzyme N6-(S-propyldihydrolipoyl)lysine. 2-(alpha-Hydroxypropyl)thiamine diphosphate + Enzyme N6-(lipoyl)lysine <=> Enzyme N6-(S-propyldihydrolipoyl)lysine + Thiamin diphosphate (R10997, EC 1.2.4.4). Catalysed by 2-oxoisovalerate dehydrogenase E1 component subunit alpha: GYO_2650; 2-oxoisovalerate dehydrogenase E1 component subunit beta: GYO_2649.
* (S)-3-Methyl-2-oxopentanoic acid <=> L-Isoleucine. L-Isoleucine + NAD+ + H2O <=> (S)-3-Methyl-2-oxopentanoic acid + Ammonia + NADH + H+ (R02196, EC 1.4.1.9). Catalysed by leucine dehydrogenase: GYO_2653.
* (S)-3-Methyl-2-oxopentanoic acid <=> [Dihydrolipoyllysine-residue (2-methylpropanoyl)transferase] S-(2-methylbutanoyl)dihydrolipoyllysine. (S)-3-Methyl-2-oxopentanoic acid + Enzyme N6-(lipoyl)lysine <=> [Dihydrolipoyllysine-residue (2-methylpropanoyl)transferase] S-(2-methylbutanoyl)dihydrolipoyllysine + CO2 (R04225, EC 1.2.4.4). Catalysed by 2-oxoisovalerate dehydrogenase E1 component subunit alpha: GYO_2650; 2-oxoisovalerate dehydrogenase E1 component subunit beta: GYO_2649.
* (S)-2-Methylbutanoyl-CoA <=> [Dihydrolipoyllysine-residue (2-methylpropanoyl)transferase] S-(2-methylbutanoyl)dihydrolipoyllysine. (S)-2-Methylbutanoyl-CoA + Enzyme N6-(dihydrolipoyl)lysine <=> CoA + [Dihydrolipoyllysine-residue (2-methylpropanoyl)transferase] S-(2-methylbutanoyl)dihydrolipoyllysine (R03174, EC 2.3.1.168). Catalysed by 2-oxoisovalerate dehydrogenase E2 component (dihydrolipoyl transacylase): GYO_2648.
* alpha-D-Glucose <=> D-Fructose (R00878, EC 5.3.1.5). Catalysed by xylose isomerase: xylA (GYO_2114).
* D-Fructose <=> D-Fructose 6-phosphate. ATP + D-Fructose <=> ADP + D-Fructose 6-phosphate (R00760, EC 2.7.1.4). Catalysed by fructokinase: GYO_0844, GYO_0873, GYO_2293.
* D-Fructose 1-phosphate <=> Glycerone phosphate. D-Fructose 1-phosphate <=> Glycerone phosphate + D-Glyceraldehyde (R02568, EC 4.1.2.13). Catalysed by fructose-bisphosphate aldolase, class II: fba.
* D-Fructose 1-phosphate <=> D-Fructose 1,6-bisphosphate. ATP + D-Fructose 1-phosphate <=> ADP + D-Fructose 1,6-bisphosphate (R13203, EC 2.7.1.56). Catalysed by 1-phosphofructokinase: pfkB (GYO_1775).
* D-Mannose <=> D-Mannose 6-phosphate. Protein N(pi)-phospho-L-histidine + D-Mannose <=> Protein histidine + D-Mannose 6-phosphate (R02630, EC 2.7.1.191). Catalysed by mannose PTS system EIIBCA component: GYO_1504.
* D-Fructose <=> D-Fructose 1-phosphate. Protein N(pi)-phospho-L-histidine + D-Fructose <=> Protein histidine + D-Fructose 1-phosphate (R03232, EC 2.7.1.202). Catalysed by fructose PTS system EIIBC or EIIC component: GYO_1776.
* alpha-D-Glucose <=> beta-D-Glucose (R01602, EC 5.1.3.3). Catalysed by aldose 1-epimerase: GYO_2205.
* beta-D-Glucose <=> beta-D-Glucose 6-phosphate. ATP + beta-D-Glucose <=> ADP + beta-D-Glucose 6-phosphate (R01600, EC 2.7.1.2). Catalysed by glucokinase: GYO_2749.
* alpha-D-Glucose <=> Dextrin. Dextrin + H2O <=> D-Glucose + Dextrin (R01791, EC 3.2.1.10). Catalysed by oligo-1,6-glucosidase: GYO_0486, GYO_3790.
* alpha-D-Glucose 6-phosphate <=> alpha-D-Glucose. Protein N(pi)-phospho-L-histidine + D-Glucose <=> Protein histidine + alpha-D-Glucose 6-phosphate (R02738, EC 2.7.1.199). Catalysed by sugar PTS system EIIA component: GYO_2449; glucose PTS system EIICBA or EIICB component: GYO_1723.
* CTP <=> CMP. CTP + H2O <=> CMP + Diphosphate (R00515, EC 3.6.1.-). Catalysed by nucleoside triphosphate pyrophosphatase: maf (GYO_3047).
* CMP <=> Cytidine. CMP + H2O <=> Cytidine + Orthophosphate (R00511, EC 3.1.3.5). Catalysed by 2',3'-cyclic-nucleotide 2'-phosphodiesterase / 3'-nucleotidase / 5'-nucleotidase: GYO_1049.
* Cytidine <=> Uridine. Cytidine + H2O <=> Uridine + Ammonia (R01878, EC 3.5.4.5). Catalysed by cytidine deaminase: cdd (GYO_2795).
* Cytidine <=> Cytosine. Cytidine + Orthophosphate <=> Cytosine + alpha-D-Ribose 1-phosphate (R02296, EC 2.4.2.2). Catalysed by pyrimidine-nucleoside phosphorylase: GYO_4347.
* CMP <=> Cytidine. ATP + Cytidine <=> ADP + CMP (R00513, EC 2.7.1.48). Catalysed by uridine kinase: udk (GYO_2973).
* CMP <=> Cytidine. UTP + Cytidine <=> UDP + CMP (R00516). Catalysed by uridine kinase: udk.
* CMP <=> Cytidine. GTP + Cytidine <=> GDP + CMP (R00517, EC 2.7.1.48). Catalysed by uridine kinase: udk.
* CMP <=> Cytidine. dATP + Cytidine <=> dADP + CMP (R01548). Catalysed by uridine kinase: udk.
* CMP <=> Cytidine. dGTP + Cytidine <=> dGDP + CMP (R02091). Catalysed by uridine kinase: udk.
* CMP <=> Cytidine. dCTP + Cytidine <=> dCDP + CMP (R02371). Catalysed by uridine kinase: udk.
* CMP <=> Cytidine. dUTP + Cytidine <=> dUDP + CMP (R02372). Catalysed by uridine kinase: udk.
* CDP <=> CMP. ATP + CMP <=> ADP + CDP (R00512, EC 2.7.4.25). Catalysed by CMP/dCMP kinase: cmk (GYO_2520).
* dUDP <=> dUMP. ATP + dUMP <=> ADP + dUDP (R02098, EC 2.7.4.9). Catalysed by dTMP kinase: tmk.
* dUMP <=> dCMP. dCMP + H2O <=> dUMP + Ammonia (R01663, EC 3.5.4.12). Catalysed by dCMP deaminase: comEB (GYO_2828).
* L-Lysine <=> (3S)-3,6-Diaminohexanoate (R00461, EC 5.4.3.2). Catalysed by lysine 2,3-aminomutase: GYO_2377.
* D-Lysine <=> 6-Amino-2-oxohexanoate. D-Lysine + 2-Oxo acid <=> 6-Amino-2-oxohexanoate + D-Amino acid (R02851, EC 2.6.1.21). Catalysed by D-alanine transaminase: dat.
* L-Serine <=> D-Serine (R00589, EC 5.1.1.10). Catalysed by amino-acid racemase: GYO_3777.
* D-Serine <=> Pyruvate. D-Serine <=> Pyruvate + Ammonia (R00221, EC 4.3.1.18). Catalysed by D-serine dehydratase: dsdA (GYO_2620).
* L-Serine <=> Dehydroalanine. L-Serine <=> Dehydroalanine + H2O (R00590, EC 4.3.1.17). Catalysed by L-serine dehydratase: sdaAB, sdaAA.
* L-Serine <=> 5,10-Methylenetetrahydromethanopterin. L-Serine + 5,6,7,8-Tetrahydromethanopterin <=> 5,10-Methylenetetrahydromethanopterin + Glycine + H2O (R09099, EC 2.1.2.1). Catalysed by glycine hydroxymethyltransferase: GYO_4065.
* Chitosan <=> D-Glucosaminide. Chitosan + H2O <=> D-Glucosaminide + Chitosan (R02833, EC 3.2.1.132). Catalysed by chitosanase: GYO_2921.
* Chitobiose <=> N-Acetyl-D-glucosamine. Chitobiose + H2O <=> 2 N-Acetyl-D-glucosamine (R00022, EC 3.2.1.52). Catalysed by beta-N-acetylhexosaminidase: GYO_0358.
* Uroporphyrinogen I <=> Coproporphyrinogen I. Uroporphyrinogen I <=> Coproporphyrinogen I + 4 CO2 (R04972, EC 4.1.1.37). Catalysed by uroporphyrinogen decarboxylase: hemE.
* Heme <=> Heme O. Heme + H2O + trans,trans-Farnesyl diphosphate <=> Heme O + Diphosphate (R07411, EC 2.5.1.141). Catalysed by heme o synthase: GYO_1513, GYO_1831.
* Heme O <=> Heme A. Heme O + H2O + 2 Acceptor <=> Heme A + 2 Reduced acceptor (R07412, EC 1.17.99.9). Catalysed by heme a synthase: GYO_1830.
* Hydroxyproline <=> L-1-Pyrroline-3-hydroxy-5-carboxylate. Hydroxyproline + NAD+ <=> L-1-Pyrroline-3-hydroxy-5-carboxylate + NADH + H+ (R03291, EC 1.5.1.2). Catalysed by pyrroline-5-carboxylate reductase: proG, proH, proI.
* Hydroxyproline <=> L-1-Pyrroline-3-hydroxy-5-carboxylate. Hydroxyproline + NADP+ <=> L-1-Pyrroline-3-hydroxy-5-carboxylate + NADPH + H+ (R03293, EC 1.5.1.2). Catalysed by pyrroline-5-carboxylate reductase: proG, proH, proI.
* alpha-D-Ribose 1-phosphate <=> D-Ribose 5-phosphate (R01057, EC 5.4.2.2, 5.4.2.7). Catalysed by phosphoglucomutase: GYO_1219; phosphopentomutase: deoB (GYO_2585).
* UMP <=> UTP. UTP + H2O <=> UMP + Diphosphate (R00662, EC 3.6.1.-). Catalysed by nucleoside triphosphate pyrophosphatase: maf.
* UMP <=> Uridine. UMP + H2O <=> Uridine + Orthophosphate (R00963, EC 3.1.3.5). Catalysed by 2',3'-cyclic-nucleotide 2'-phosphodiesterase / 3'-nucleotidase / 5'-nucleotidase: GYO_1049.
* UMP <=> Uracil. UMP + Diphosphate <=> Uracil + 5-Phospho-alpha-D-ribose 1-diphosphate (R00966, EC 2.4.2.9). Catalysed by uracil phosphoribosyltransferase: upp (GYO_4064); pyrimidine operon attenuation protein / uracil phosphoribosyltransferase: GYO_1896.
* UMP <=> Uridine. UTP + Uridine <=> UDP + UMP (R00967). Catalysed by uridine kinase: udk.
* UMP <=> Uridine. GTP + Uridine <=> GDP + UMP (R00968, EC 2.7.1.48). Catalysed by uridine kinase: udk.
* UMP <=> Uridine. ITP + Uridine <=> IDP + UMP (R00970). Catalysed by uridine kinase: udk.
* UMP <=> Uridine. dGTP + Uridine <=> dGDP + UMP (R01880). Catalysed by uridine kinase: udk.
* UMP <=> Uridine. dTTP + Uridine <=> dTDP + UMP (R02097). Catalysed by uridine kinase: udk.
* UMP <=> Uridine. dCTP + Uridine <=> dCDP + UMP (R02327). Catalysed by uridine kinase: udk.
* UMP <=> Uridine. dUTP + Uridine <=> dUDP + UMP (R02332). Catalysed by uridine kinase: udk.
* Thiamin diphosphate <=> Thiamin monophosphate. Thiamin diphosphate + H2O <=> Thiamin monophosphate + Orthophosphate (R00615, EC 3.6.1.-). Catalysed by ribosome biogenesis GTPase / thiamine phosphate phosphatase: rsgA.
* Thiamin diphosphate <=> Thiamin triphosphate. Thiamin diphosphate + ADP <=> Thiamin triphosphate + AMP (R11319, EC 2.7.4.3). Catalysed by adenylate kinase: GYO_0163.
* Inositol 1-phosphate <=> myo-Inositol. Inositol 1-phosphate + H2O <=> myo-Inositol + Orthophosphate (R01185, EC 3.1.3.25). Catalysed by myo-inositol-1(or 4)-monophosphatase: GYO_0347, GYO_1808.
* myo-Inositol <=> 2,4,6/3,5-Pentahydroxycyclohexanone. myo-Inositol + NAD+ <=> 2,4,6/3,5-Pentahydroxycyclohexanone + NADH + H+ (R01183, EC 1.1.1.18). Catalysed by myo-inositol 2-dehydrogenase / D-chiro-inositol 1-dehydrogenase: GYO_0807, GYO_3018, GYO_4377.
* 2,4,6/3,5-Pentahydroxycyclohexanone <=> 3D-3,5/4-Trihydroxycyclohexane-1,2-dione. 2,4,6/3,5-Pentahydroxycyclohexanone <=> 3D-3,5/4-Trihydroxycyclohexane-1,2-dione + H2O (R02782, EC 4.2.1.44). Catalysed by inosose dehydratase: GYO_4379.
* 3D-3,5/4-Trihydroxycyclohexane-1,2-dione <=> 5-Deoxy-D-glucuronate. 3D-3,5/4-Trihydroxycyclohexane-1,2-dione + H2O <=> 5-Deoxy-D-glucuronate (R08603, EC 3.7.1.22). Catalysed by 3D-(3,5/4)-trihydroxycyclohexane-1,2-dione acylhydrolase (decyclizing): GYO_4380.
* 5-Deoxy-D-glucuronate <=> 2-Deoxy-5-keto-D-gluconic acid (R08503, EC 5.3.1.30). Catalysed by 5-deoxy-glucuronate isomerase: GYO_4382.
